Glycerophospholipid metabolism in an organism or community that the file does not name
Subsystem of SRR9219958.asm1 (Gibbons-Lab/2021_microbiome_course_data), a genome-scale metabolic model of an organism or community that the file does not name. It holds 95 reactions and 17 genes.
The model file names no subsystems; reactions are grouped by the subsystem or pathway that their identifiers have in BiGG, VMH, KEGG or MetaCyc, so a group may be only a fragment of its pathway.

1. Acyl-(acyl carrier protein):phosphate acyltransferase (C12:0)
   Dodecanoyl-ACP (n-C12:0ACP) + H+ + Phosphate -> Acyl carrier protein + Dodecanoly-phosphate (n-C12:0)  (cytosol)
   Genes: k141_142_39 or (k141_142_39 and k141_142_40)
   MetaNetX MNXR95395

2. Acyl-phosphate:glycerol-3-phosphate acyltransferase (C12:0)
   Dodecanoly-phosphate (n-C12:0) + Glycerol 3-phosphate -> 1-dodecanoyl-sn-glycerol 3-phosphate + H+ + Phosphate  (cytosol)
   Genes: k141_75_88
   MetaNetX MNXR95869

3. 1-tetradecanoyl-sn-glycerol 3-phosphate O-acyltransferase (n-C12:0), EC 2.3.1.51
   1-dodecanoyl-sn-glycerol 3-phosphate + Dodecanoyl-ACP (n-C12:0ACP) -> Acyl carrier protein + 1,2-didodecanoyl-sn-glycerol 3-phosphate  (cytosol)
   MetaNetX MNXR95558

4. CDP-diacylglycerol synthetase (n-C12:0), EC 2.7.7.41
   CTP + H+ + 1,2-didodecanoyl-sn-glycerol 3-phosphate -> CDP-1,2-didodecanoylglycerol + Diphosphate  (cytosol)
   Genes: k141_17_31 or k141_96_27
   MetaNetX MNXR97154

5. Phosphatidylglycerol synthase (n-C12:0), EC 2.7.8.5
   CDP-1,2-didodecanoylglycerol + Glycerol 3-phosphate -> CMP + H+ + Phosphatidylglycerophosphate (didodecanoyl, n-C12:0)  (cytosol)
   Genes: k141_164_36 or k141_98_79
   MetaNetX MNXR102589

6. Phosphatidylglycerol phosphate phosphatase (n-C14:0), EC 3.1.3.27
   H2O + Phosphatidylglycerophosphate (didodecanoyl, n-C12:0) -> Phosphatidylglycerol (didodecanoyl, n-C12:0) + Phosphate  (cytosol)
   MetaNetX MNXR102560

7. Phosphatidylserine syntase (n-C12:0), EC 2.7.8.8
   CDP-1,2-didodecanoylglycerol + L-Serine -> CMP + H+ + Phosphatidylserine (didodecanoyl, n-C12:0)  (cytosol)
   MetaNetX MNXR103266

8. Phosphatidylserine decarboxylase (n-C12:0), EC 4.1.1.65
   H+ + Phosphatidylserine (didodecanoyl, n-C12:0) -> CO2 + Phosphatidylethanolamine (didodecanoyl, n-C12:0)  (cytosol)
   MetaNetX MNXR103229

9. Acyl-(acyl carrier protein):phosphate acyltransferase (C14:1)
   H+ + Phosphate + Cis-tetradec-7-enoyl-[acyl-carrier protein] (n-C14:1) -> Acyl carrier protein + Tetradecanoyl-phosphate (n-C14:1)  (cytosol)
   Genes: k141_142_39 or (k141_142_39 and k141_142_40)
   MetaNetX MNXR95397

10. Acyl-phosphate:glycerol-3-phosphate acyltransferase (C14:1)
   Glycerol 3-phosphate + Tetradecanoyl-phosphate (n-C14:1) -> 1-tetradec-7-enoyl-sn-glycerol 3-phosphate + H+ + Phosphate  (cytosol)
   Genes: k141_75_88
   MetaNetX MNXR95871

11. 1-tetradec-7-enoyl-sn-glycerol 3-phosphate O-acyltransferase (n-C14:1), EC 2.3.1.51
   1-tetradec-7-enoyl-sn-glycerol 3-phosphate + Cis-tetradec-7-enoyl-[acyl-carrier protein] (n-C14:1) -> Acyl carrier protein + 1,2-ditetradec-7-enoyl-sn-glycerol 3-phosphate  (cytosol)
   MetaNetX MNXR95560

12. CDP-diacylglycerol synthetase (n-C14:1), EC 2.7.7.41
   CTP + H+ + 1,2-ditetradec-7-enoyl-sn-glycerol 3-phosphate -> CDP-1,2-ditetradec-7-enoylglycerol + Diphosphate  (cytosol)
   Genes: k141_96_27
   MetaNetX MNXR97156

13. Phosphatidylglycerol synthase (n-C14:1)
   CDP-1,2-ditetradec-7-enoylglycerol + Glycerol 3-phosphate -> CMP + H+ + Phosphatidylglycerophosphate (ditetradec-7-enoyl, n-C14:1)  (cytosol)
   Genes: k141_164_36 or k141_98_79
   MetaNetX MNXR102591

14. Phosphatidylglycerol phosphate phosphatase (n-C14:1)
   H2O + Phosphatidylglycerophosphate (ditetradec-7-enoyl, n-C14:1) -> Phosphatidylglycerol (ditetradec-7-enoyl, n-C14:1) + Phosphate  (cytosol)
   MetaNetX MNXR102562

15. Acyl-(acyl carrier protein):phosphate acyltransferase (C16:1)
   H+ + Cis-hexadec-9-enoyl-[acyl-carrier protein] (n-C16:1) + Phosphate -> Acyl carrier protein + Hexadecanoyl-phosphate (n-C16:1)  (cytosol)
   Genes: k141_142_39 or (k141_142_39 and k141_142_40)
   MetaNetX MNXR95399

16. Acyl-phosphate:glycerol-3-phosphate acyltransferase (C16:1)
   Glycerol 3-phosphate + Hexadecanoyl-phosphate (n-C16:1) -> 1-hexadec-9-enoyl-sn-glycerol 3-phosphate + H+ + Phosphate  (cytosol)
   Genes: k141_75_88
   MetaNetX MNXR95873

17. 1-hexadec-7-enoyl-sn-glycerol 3-phosphate O-acyltransferase (n-C16:1), EC 2.3.1.51
   1-hexadec-9-enoyl-sn-glycerol 3-phosphate + Cis-hexadec-9-enoyl-[acyl-carrier protein] (n-C16:1) -> Acyl carrier protein + 1,2-dihexadec-9-enoyl-sn-glycerol 3-phosphate  (cytosol)
   MetaNetX MNXR95564

18. CDP-diacylglycerol synthetase (n-C16:1), EC 2.7.7.41
   CTP + H+ + 1,2-dihexadec-9-enoyl-sn-glycerol 3-phosphate -> CDP-1,2-dihexadec-9-enoylglycerol + Diphosphate  (cytosol)
   Genes: k141_17_31 or k141_96_27
   MetaNetX MNXR97159

19. Phosphatidylglycerol synthase (n-C16:1), EC 2.7.8.5
   CDP-1,2-dihexadec-9-enoylglycerol + Glycerol 3-phosphate -> CMP + H+ + Phosphatidylglycerophosphate (dihexadec-9-enoyl, n-C16:1)  (cytosol)
   Genes: k141_164_36 or k141_98_79
   MetaNetX MNXR102594

20. Phosphatidylglycerol phosphate phosphatase (n-C16:1), EC 3.1.3.27
   H2O + Phosphatidylglycerophosphate (dihexadec-9-enoyl, n-C16:1) -> Phosphatidylglycerol (dihexadec-9-enoyl, n-C16:1) + Phosphate  (cytosol)
   MetaNetX MNXR102565

21. Aldose reductase (acetol)
   Acetol cytosol + H+ + Nicotinamide adenine dinucleotide - reduced -> (R)-Propane-1,2-diol + Nicotinamide adenine dinucleotide  (cytosol)
   Genes: k141_0_13
   MetaNetX MNXR95790

22. Diacylglycerol kinase (n-C12:0)
   1,2-Diacyl-sn-glycerol (didodecanoyl, n-C12:0) + ATP -> ADP + H+ + 1,2-didodecanoyl-sn-glycerol 3-phosphate  (cytosol)
   Genes: k141_123_24
   MetaNetX MNXR97091

23. Diacylglycerol kinase (n-C14:0)
   1,2-Diacyl-sn-glycerol (ditetradecanoyl, n-C14:0) + ATP -> ADP + H+ + 1,2-ditetradecanoyl-sn-glycerol 3-phosphate  (cytosol)
   Genes: k141_123_24
   MetaNetX MNXR97092

24. CDP-diacylglycerol synthetase (n-C14:0), EC 2.7.7.41
   CTP + H+ + 1,2-ditetradecanoyl-sn-glycerol 3-phosphate -> CDP-1,2-ditetradecanoylglycerol + Diphosphate  (cytosol)
   Genes: k141_17_31 or k141_96_27
   MetaNetX MNXR97155

25. Phosphatidylglycerol synthase (n-C14:0)
   CDP-1,2-ditetradecanoylglycerol + Glycerol 3-phosphate -> CMP + H+ + Phosphatidylglycerophosphate (ditetradecanoyl, n-C14:0)  (cytosol)
   Genes: k141_164_36 or k141_98_79
   MetaNetX MNXR102590

26. Phosphatidylglycerol phosphate phosphatase (n-C14:0)
   H2O + Phosphatidylglycerophosphate (ditetradecanoyl, n-C14:0) -> Phosphatidylglycerol (ditetradecanoyl, n-C14:0) + Phosphate  (cytosol)
   MetaNetX MNXR102561

27. Diacylglycerol kinase (n-C14:1)
   1,2-Diacyl-sn-glycerol (ditetradec-7-enoyl, n-C14:1) + ATP -> ADP + H+ + 1,2-ditetradec-7-enoyl-sn-glycerol 3-phosphate  (cytosol)
   Genes: k141_123_24
   MetaNetX MNXR97093

28. Diacylglycerol kinase (n-C16:0), EC 2.7.1.107
   1,2-Diacyl-sn-glycerol (dihexadecanoyl, n-C16:0) + ATP -> ADP + H+ + 1,2-dihexadecanoyl-sn-glycerol 3-phosphate  (cytosol)
   Genes: k141_123_24
   MetaNetX MNXR97094

29. CDP-diacylglycerol synthetase (n-C16:0), EC 2.7.7.41
   CTP + H+ + 1,2-dihexadecanoyl-sn-glycerol 3-phosphate -> CDP-1,2-dihexadecanoylglycerol + Diphosphate  (cytosol)
   Genes: k141_17_31 or k141_96_27
   MetaNetX MNXR97157

30. Phosphatidylglycerol synthase (n-C16:0), EC 2.7.8.5
   CDP-1,2-dihexadecanoylglycerol + Glycerol 3-phosphate -> CMP + H+ + Phosphatidylglycerophosphate (dihexadecanoyl, n-C16:0)  (cytosol)
   Genes: k141_164_36 or k141_98_79
   MetaNetX MNXR102592

31. Phosphatidylglycerol phosphate phosphatase (n-C16:0), EC 3.1.3.27
   H2O + Phosphatidylglycerophosphate (dihexadecanoyl, n-C16:0) -> Phosphatidylglycerol (dihexadecanoyl, n-C16:0) + Phosphate  (cytosol)
   Genes: k141_94_11
   MetaNetX MNXR102563

32. Cardiolipin synthase (n-C16:0)
   2 Phosphatidylglycerol (dihexadecanoyl, n-C16:0) <-> Cardiolipin (tetrahexadecanoyl, n-C16:0) + Glycerol  (cytosol)
   Genes: k141_43_22
   MetaNetX MNXR96784

33. Diacylglycerol kinase (n-C16:1)
   1,2-Diacyl-sn-glycerol (dihexadec-9-enoyl, n-C16:1) + ATP -> ADP + H+ + 1,2-dihexadec-9-enoyl-sn-glycerol 3-phosphate  (cytosol)
   Genes: k141_123_24
   MetaNetX MNXR97097

34. Diacylglycerol kinase (n-C18:0)
   1,2-Diacyl-sn-glycerol (dioctadecanoyl, n-C18:0) + ATP -> ADP + H+ + 1,2-dioctadecanoyl-sn-glycerol 3-phosphate  (cytosol)
   Genes: k141_123_24
   MetaNetX MNXR97098

35. CDP-diacylglycerol synthetase (n-C18:0), EC 2.7.7.41
   CTP + H+ + 1,2-dioctadecanoyl-sn-glycerol 3-phosphate -> CDP-1,2-dioctadecanoylglycerol + Diphosphate  (cytosol)
   Genes: k141_17_31 or k141_96_27
   MetaNetX MNXR97160

36. Phosphatidylglycerol synthase (n-C18:0), EC 2.7.8.5
   CDP-1,2-dioctadecanoylglycerol + Glycerol 3-phosphate -> CMP + H+ + Phosphatidylglycerophosphate (dioctadecanoyl, n-C18:0)  (cytosol)
   Genes: k141_164_36 or k141_98_79
   MetaNetX MNXR102595

37. Phosphatidylglycerol phosphate phosphatase (n-C18:0), EC 3.1.3.27
   H2O + Phosphatidylglycerophosphate (dioctadecanoyl, n-C18:0) -> Phosphatidylglycerol (dioctadecanoyl, n-C18:0) + Phosphate  (cytosol)
   MetaNetX MNXR102566

38. Diacylglycerol kinase (n-C18:1)
   1,2-Diacyl-sn-glycerol (dioctadec-11-enoyl, n-C18:1) + ATP -> ADP + H+ + 1,2-dioctadec-11-enoyl-sn-glycerol 3-phosphate  (cytosol)
   Genes: k141_123_24
   MetaNetX MNXR97100

39. CDP-diacylglycerol synthetase (n-C18:1), EC 2.7.7.41
   CTP + H+ + 1,2-dioctadec-11-enoyl-sn-glycerol 3-phosphate -> CDP-1,2-dioctadec-11-enoylglycerol + Diphosphate  (cytosol)
   Genes: k141_17_31 or k141_96_27
   MetaNetX MNXR97161

40. Phosphatidylglycerol synthase (n-C18:1), EC 2.7.8.5
   CDP-1,2-dioctadec-11-enoylglycerol + Glycerol 3-phosphate -> CMP + H+ + Phosphatidylglycerophosphate (dioctadec-11-enoyl, n-C18:1)  (cytosol)
   Genes: k141_164_36 or k141_98_79
   MetaNetX MNXR102596

41. Phosphatidylglycerol phosphate phosphatase (n-C18:1), EC 3.1.3.27
   H2O + Phosphatidylglycerophosphate (dioctadec-11-enoyl, n-C18:1) -> Phosphatidylglycerol (dioctadec-11-enoyl, n-C18:1) + Phosphate  (cytosol)
   MetaNetX MNXR102567

42. Glycerophosphodiester phosphodiesterase (Glycerophosphocholine), EC 3.1.4.2, 3.1.4.46
   Sn-Glycero-3-phosphocholine + H2O -> Choline + Glycerol 3-phosphate + H+  (cytosol)
   Genes: k141_161_4 or k141_79_4
   Rhea 16061, 16062; KEGG R01030; MetaNetX MNXR100410

43. Glycerol-3-phosphate acyltransferase (C12:0), EC 2.3.1.15
   Dodecanoyl-ACP (n-C12:0ACP) + Glycerol 3-phosphate -> 1-dodecanoyl-sn-glycerol 3-phosphate + Acyl carrier protein  (cytosol)
   Genes: k141_142_39 or k141_142_40
   MetaNetX MNXR99854

44. Glycerol-3-phosphate acyltransferase (C14:1), EC 2.3.1.15
   Glycerol 3-phosphate + Cis-tetradec-7-enoyl-[acyl-carrier protein] (n-C14:1) -> 1-tetradec-7-enoyl-sn-glycerol 3-phosphate + Acyl carrier protein  (cytosol)
   Genes: k141_142_40
   MetaNetX MNXR99856

45. Glycerol-3-phosphate acyltransferase (C16:1), EC 2.3.1.15
   Glycerol 3-phosphate + Cis-hexadec-9-enoyl-[acyl-carrier protein] (n-C16:1) -> 1-hexadec-9-enoyl-sn-glycerol 3-phosphate + Acyl carrier protein  (cytosol)
   Genes: k141_142_39 or k141_142_40
   MetaNetX MNXR99859

46. Glycerol 3 phosphate dehydrogenase  NAD, EC 1.1.1.8, 1.1.1.94
   Dihydroxyacetone phosphate + H+ + Nicotinamide adenine dinucleotide - reduced <-> Glycerol 3-phosphate + Nicotinamide adenine dinucleotide  (cytosol)
   Genes: k141_17_16 or k141_43_34
   Rhea 11092, 11093; KEGG R00842; MetaNetX MNXR99876

47. Glycerol 3 phosphate dehydrogenase  menaquinone 7
   Glycerol 3-phosphate + Menaquinone 7 -> Dihydroxyacetone phosphate + Menaquinol 7  (cytosol)
   Genes: k141_98_75
   MetaNetX MNXR99879

48. Glycerophosphodiester phosphodiesterase (Glycerophosphoethanolamine), EC 3.1.4.2, 3.1.4.46
   Sn-Glycero-3-phosphoethanolamine + H2O -> Ethanolamine + Glycerol 3-phosphate + H+  (cytosol)
   Genes: k141_161_4 or k141_79_4
   Rhea 29319, 29320; KEGG R01470; MetaNetX MNXR100411

49. Glycerophosphodiester phosphodiesterase (Glycerophosphoserine), EC 3.1.4.46
   Glycerophosphoserine + H2O -> Glycerol 3-phosphate + H+ + L-Serine  (cytosol)
   Genes: k141_161_4 or k141_79_4
   Rhea 29875, 29876; MetaNetX MNXR100412

50. Glycerophosphodiester phosphodiesterase (Glycerophosphoinositol), EC 3.1.4.44
   Sn-Glycero-3-phospho-1-inositol + H2O -> Glycerol 3-phosphate + H+ + Myo-Inositol  (cytosol)
   Genes: k141_161_4 or k141_79_4
   Rhea 16501, 16502; KEGG R01193; MetaNetX MNXR100414

51. Lysophospholipase L2 (2-acylglycerophosphotidate, n-C14:1), EC 3.1.1.5
   2-tetradec-7-enoyl-sn-glycerol 3-phosphate + H2O -> Glycerol 3-phosphate + 2 H+ + Tetradecenoate (n-C14:1)  (cytosol)
   MetaNetX MNXR101164

52. 2-acyl-glycerophospho-ethanolamine acyltransferase (n-C14:1)
   2-Acyl-sn-glycero-3-phosphoethanolamine (n-C14:1) + ATP + Tetradecenoate (n-C14:1) -> AMP + Phosphatidylethanolamine (ditetradec-7-enoyl, n-C14:1) + Diphosphate  (cytosol)
   MetaNetX MNXR94759

53. Lysophospholipase L2 (2-acylglycerophosphotidate, n-C16:1)
   2-hexadec-9-enoyl-sn-glycerol 3-phosphate + H2O -> Glycerol 3-phosphate + 2 H+ + Hexadecenoate (n-C16:1)  (cytosol)
   MetaNetX MNXR101166

54. 2-acyl-glycerophospho-ethanolamine acyltransferase (n-C16:1)
   2-Acyl-sn-glycero-3-phosphoethanolamine (n-C16:1) + ATP + Hexadecenoate (n-C16:1) -> AMP + Phosphatidylethanolamine (dihexadec-9enoyl, n-C16:1) + Diphosphate  (cytosol)
   MetaNetX MNXR94761

55. Lysophospholipase L2 (2-acylglycerophosphoglycerol, n-C14:1)
   2-Acyl-sn-glycero-3-phosphoglycerol (n-C14:1) + H2O -> Glycerophosphoglycerol + H+ + Tetradecenoate (n-C14:1)  (cytosol)
   MetaNetX MNXR101192

56. Glycerophosphodiester phosphodiesterase (Glycerophosphoglycerol), EC 3.1.4.46
   Glycerophosphoglycerol + H2O -> Glycerol 3-phosphate + Glycerol + H+  (cytosol)
   Genes: k141_161_4 or k141_79_4
   MetaNetX MNXR100413

57. Lysophospholipase L2 (2-acylglycerophosphoglycerol, n-C16:1)
   2-Acyl-sn-glycero-3-phosphoglycerol (n-C16:1) + H2O -> Glycerophosphoglycerol + H+ + Hexadecenoate (n-C16:1)  (cytosol)
   MetaNetX MNXR101194

58. Phosphatidylglycerol phosphate phosphatase (periplasm, n-C14:0), EC 3.1.3.27
   H2O + Phosphatidylglycerophosphate (didodecanoyl, n-C12:0) -> Phosphatidylglycerol (didodecanoyl, n-C12:0) + Phosphate  (periplasm)
   MetaNetX MNXR102560

59. Cardiolipin synthase (periplasmic, n-C12:0)
   2 Phosphatidylglycerol (didodecanoyl, n-C12:0) <-> Cardiolipin (tetradodecanoyl, n-C12:0) + Glycerol  (periplasm)
   Genes: k141_14_8 or k141_43_22
   MetaNetX MNXR96781

60. Cardiolipin hydrolase (periplasm, n-C12:0)
   Cardiolipin (tetradodecanoyl, n-C12:0) + H2O -> H+ + 1,2-didodecanoyl-sn-glycerol 3-phosphate + Phosphatidylglycerol (didodecanoyl, n-C12:0)  (periplasm)
   MetaNetX MNXR96774

61. Phosphatidate phosphatase (periplasmic, n-C12:0)
   H2O + 1,2-didodecanoyl-sn-glycerol 3-phosphate -> 1,2-Diacyl-sn-glycerol (didodecanoyl, n-C12:0) + Phosphate  (periplasm)
   MetaNetX MNXR102347

62. Phospholipase A2 (phosphatidylglycerol, n-C12:0) (periplasm)
   H2O + Phosphatidylglycerol (didodecanoyl, n-C12:0) -> 1-Acyl-sn-glycero-3-phosphoglycerol (n-C12:0) + Dodecanoate (n-C12:0) + H+  (periplasm)
   MetaNetX MNXR103003

63. Lysophospholipase L1 (2-acylglycerophosphoglycerol, n-C12:0) (periplasm)
   1-Acyl-sn-glycero-3-phosphoglycerol (n-C12:0) + H2O -> Dodecanoate (n-C12:0) + Glycerophosphoglycerol + H+  (periplasm)
   MetaNetX MNXR101155

64. Cardiolipin synthase (periplasmic, n-C14:0)
   2 Phosphatidylglycerol (ditetradecanoyl, n-C14:0) <-> Cardiolipin (tetratetradecanoyl, n-C14:0) + Glycerol  (periplasm)
   Genes: k141_14_8 or k141_43_22
   MetaNetX MNXR96782

65. Cardiolipin hydrolase (periplasm, n-C14:0)
   Cardiolipin (tetratetradecanoyl, n-C14:0) + H2O -> H+ + 1,2-ditetradecanoyl-sn-glycerol 3-phosphate + Phosphatidylglycerol (ditetradecanoyl, n-C14:0)  (periplasm)
   MetaNetX MNXR96775

66. Phosphatidate phosphatase (periplasmic, n-C14:0)
   H2O + 1,2-ditetradecanoyl-sn-glycerol 3-phosphate -> 1,2-Diacyl-sn-glycerol (ditetradecanoyl, n-C14:0) + Phosphate  (periplasm)
   MetaNetX MNXR102348

67. Cardiolipin synthase (periplasmic, n-C14:1)
   2 Phosphatidylglycerol (ditetradec-7-enoyl, n-C14:1) <-> Cardiolipin (tetratetradec-7-enoyl, n-C14:1) + Glycerol  (periplasm)
   Genes: k141_14_8 or k141_43_22
   MetaNetX MNXR96783

68. Cardiolipin hydrolase (periplasm, n-C14:1)
   Cardiolipin (tetratetradec-7-enoyl, n-C14:1) + H2O -> H+ + 1,2-ditetradec-7-enoyl-sn-glycerol 3-phosphate + Phosphatidylglycerol (ditetradec-7-enoyl, n-C14:1)  (periplasm)
   MetaNetX MNXR96776

69. Phosphatidate phosphatase (periplasmic, n-C14:1)
   H2O + 1,2-ditetradec-7-enoyl-sn-glycerol 3-phosphate -> 1,2-Diacyl-sn-glycerol (ditetradec-7-enoyl, n-C14:1) + Phosphate  (periplasm)
   MetaNetX MNXR102349

70. Phospholipase A1 (phosphatidate, n-C14:1) (periplasm), EC 3.1.1.32
   H2O + 1,2-ditetradec-7-enoyl-sn-glycerol 3-phosphate -> 2-tetradec-7-enoyl-sn-glycerol 3-phosphate + Tetradecenoate (n-C14:1)  (periplasm)
   MetaNetX MNXR102969

71. Phospholipase A1 (phosphatidylglycerol, n-C14:1) (periplasm)
   H2O + Phosphatidylglycerol (ditetradec-7-enoyl, n-C14:1) -> 2-Acyl-sn-glycero-3-phosphoglycerol (n-C14:1) + H+ + Tetradecenoate (n-C14:1)  (periplasm)
   MetaNetX MNXR102983

72. Cardiolipin synthase (periplasmic, n-C16:0)
   2 Phosphatidylglycerol (dihexadecanoyl, n-C16:0) <-> Cardiolipin (tetrahexadecanoyl, n-C16:0) + Glycerol  (periplasm)
   Genes: k141_14_8 or k141_43_22
   MetaNetX MNXR96784

73. Cardiolipin hydrolase (periplasm, n-C16:0)
   Cardiolipin (tetrahexadecanoyl, n-C16:0) + H2O -> H+ + 1,2-dihexadecanoyl-sn-glycerol 3-phosphate + Phosphatidylglycerol (dihexadecanoyl, n-C16:0)  (periplasm)
   MetaNetX MNXR96777

74. Phosphatidate phosphatase (periplasmic, n-C16:0), EC 3.1.3.4
   H2O + 1,2-dihexadecanoyl-sn-glycerol 3-phosphate -> 1,2-Diacyl-sn-glycerol (dihexadecanoyl, n-C16:0) + Phosphate  (periplasm)
   MetaNetX MNXR102350

75. Cardiolipin synthase (periplasmic, n-C16:1)
   2 Phosphatidylglycerol (dihexadec-9-enoyl, n-C16:1) <-> Cardiolipin (tetrahexadec-9-enoyl, n-C16:1) + Glycerol  (periplasm)
   Genes: k141_14_8 or k141_43_22
   MetaNetX MNXR96786

76. Cardiolipin hydrolase (periplasm, n-C16:1)
   Cardiolipin (tetrahexadec-9-enoyl, n-C16:1) + H2O -> H+ + 1,2-dihexadec-9-enoyl-sn-glycerol 3-phosphate + Phosphatidylglycerol (dihexadec-9-enoyl, n-C16:1)  (periplasm)
   MetaNetX MNXR96778

77. Phosphatidate phosphatase (periplasmic, n-C16:1)
   H2O + 1,2-dihexadec-9-enoyl-sn-glycerol 3-phosphate -> 1,2-Diacyl-sn-glycerol (dihexadec-9-enoyl, n-C16:1) + Phosphate  (periplasm)
   MetaNetX MNXR102353

78. Phospholipase A1 (phosphatidate, n-C16:1) (periplasm)
   H2O + 1,2-dihexadec-9-enoyl-sn-glycerol 3-phosphate -> 2-hexadec-9-enoyl-sn-glycerol 3-phosphate + Hexadecenoate (n-C16:1)  (periplasm)
   MetaNetX MNXR102971

79. Phospholipase A1 (phosphatidylglycerol, n-C16:1) (periplasm)
   H2O + Phosphatidylglycerol (dihexadec-9-enoyl, n-C16:1) -> 2-Acyl-sn-glycero-3-phosphoglycerol (n-C16:1) + H+ + Hexadecenoate (n-C16:1)  (periplasm)
   MetaNetX MNXR102985

80. Cardiolipin synthase (periplasmic, n-C18:0)
   2 Phosphatidylglycerol (dioctadecanoyl, n-C18:0) <-> Cardiolipin (tetraoctadecanoyl, n-C18:0) + Glycerol  (periplasm)
   Genes: k141_14_8 or k141_43_22
   MetaNetX MNXR96787

81. Cardiolipin hydrolase (periplasm, n-C18:0)
   Cardiolipin (tetraoctadecanoyl, n-C18:0) + H2O -> H+ + 1,2-dioctadecanoyl-sn-glycerol 3-phosphate + Phosphatidylglycerol (dioctadecanoyl, n-C18:0)  (periplasm)
   MetaNetX MNXR96779

82. Phosphatidate phosphatase (periplasmic, n-C18:0)
   H2O + 1,2-dioctadecanoyl-sn-glycerol 3-phosphate -> 1,2-Diacyl-sn-glycerol (dioctadecanoyl, n-C18:0) + Phosphate  (periplasm)
   MetaNetX MNXR102354

83. Cardiolipin synthase (periplasmic, n-C18:1)
   2 Phosphatidylglycerol (dioctadec-11-enoyl, n-C18:1) <-> Cardiolipin (tetraoctadec-11-enoyl, n-C18:1) + Glycerol  (periplasm)
   Genes: k141_14_8 or k141_43_22
   MetaNetX MNXR96788

84. Cardiolipin hydrolase (periplasm, n-C18:1)
   Cardiolipin (tetraoctadec-11-enoyl, n-C18:1) + H2O -> H+ + 1,2-dioctadec-11-enoyl-sn-glycerol 3-phosphate + Phosphatidylglycerol (dioctadec-11-enoyl, n-C18:1)  (periplasm)
   MetaNetX MNXR96780

85. Phosphatidate phosphatase (periplasmic, n-C18:1)
   H2O + 1,2-dioctadec-11-enoyl-sn-glycerol 3-phosphate -> 1,2-Diacyl-sn-glycerol (dioctadec-11-enoyl, n-C18:1) + Phosphate  (periplasm)
   MetaNetX MNXR102356

86. Phosphatidylglycerol phosphate phosphatase (periplasm, n-C14:0)
   H2O + Phosphatidylglycerophosphate (ditetradecanoyl, n-C14:0) -> Phosphatidylglycerol (ditetradecanoyl, n-C14:0) + Phosphate  (periplasm)
   MetaNetX MNXR102561

87. Phosphatidylglycerol phosphate phosphatase (periplasm, n-C14:1)
   H2O + Phosphatidylglycerophosphate (ditetradec-7-enoyl, n-C14:1) -> Phosphatidylglycerol (ditetradec-7-enoyl, n-C14:1) + Phosphate  (periplasm)
   MetaNetX MNXR102562

88. Phosphatidylglycerol phosphate phosphatase (periplasm, n-C16:0), EC 3.1.3.27
   H2O + Phosphatidylglycerophosphate (dihexadecanoyl, n-C16:0) -> Phosphatidylglycerol (dihexadecanoyl, n-C16:0) + Phosphate  (periplasm)
   MetaNetX MNXR102563

89. Phosphatidylglycerol phosphate phosphatase (periplasm, n-C16:1), EC 3.1.3.27
   H2O + Phosphatidylglycerophosphate (dihexadec-9-enoyl, n-C16:1) -> Phosphatidylglycerol (dihexadec-9-enoyl, n-C16:1) + Phosphate  (periplasm)
   MetaNetX MNXR102565

90. Phosphatidylglycerol phosphate phosphatase (periplasm, n-C18:0), EC 3.1.3.27
   H2O + Phosphatidylglycerophosphate (dioctadecanoyl, n-C18:0) -> Phosphatidylglycerol (dioctadecanoyl, n-C18:0) + Phosphate  (periplasm)
   MetaNetX MNXR102566

91. Phosphatidylglycerol phosphate phosphatase (periplasm, n-C18:1), EC 3.1.3.27
   H2O + Phosphatidylglycerophosphate (dioctadec-11-enoyl, n-C18:1) -> Phosphatidylglycerol (dioctadec-11-enoyl, n-C18:1) + Phosphate  (periplasm)
   MetaNetX MNXR102567

92. Phospholipase A1 (phosphatidylethanolamine, n-C14:1) (periplasm)
   H2O + Phosphatidylethanolamine (ditetradec-7-enoyl, n-C14:1) -> 2-Acyl-sn-glycero-3-phosphoethanolamine (n-C14:1) + H+ + Tetradecenoate (n-C14:1)  (periplasm)
   MetaNetX MNXR102976

93. Phospholipase A1 (phosphatidylethanolamine, n-C16:1) (periplasm)
   H2O + Phosphatidylethanolamine (dihexadec-9enoyl, n-C16:1) -> 2-Acyl-sn-glycero-3-phosphoethanolamine (n-C16:1) + H+ + Hexadecenoate (n-C16:1)  (periplasm)
   MetaNetX MNXR102978

94. Phospholipase A2 (phosphatidylethanolamine, n-C12:0) (periplasm)
   H2O + Phosphatidylethanolamine (didodecanoyl, n-C12:0) -> 1-Acyl-sn-glycero-3-phosphoethanolamine (n-C12:0) + Dodecanoate (n-C12:0) + H+  (periplasm)
   MetaNetX MNXR102996

95. Lysophospholipase L1 (2-acylglycerophosphoethanolamine, n-C12:0) (periplasm)
   1-Acyl-sn-glycero-3-phosphoethanolamine (n-C12:0) + H2O -> Dodecanoate (n-C12:0) + Sn-Glycero-3-phosphoethanolamine + H+  (periplasm)
   MetaNetX MNXR101148